Organism: Rattus norvegicus
Category: Metabolic

## Reactions and transport
1. NADH + Dihydroxyacetone phosphate + Hydrogen Ion => NAD + Glycerol 3-phosphate; catalysed by Glycerol-3-phosphate dehydrogenase [NAD(+)], cytoplasmic (Gpd1l)
2. Docosanoyl-CoA + Glycerol 3-phosphate => Coenzyme A + LPA(22:0/0:0); catalysed by Glycerol-3-phosphate acyltransferase 2, mitochondrial (Gpat2)
3. Transport: LPA(22:0/0:0) [Mitochondrial Outer Membrane] => LPA(22:0/0:0) [Endoplasmic Reticulum Membrane]
4. Palmityl-CoA + LPA(22:0/0:0) => Coenzyme A + PA(22:0/16:0); catalysed by 1-acylglycerol-3-phosphate O-acyltransferase 1
5. Water + PA(22:0/16:0) => DG(22:0/16:0/0:0) + Phosphate; catalysed by Lipin 2
6. DG(22:0/16:0/0:0) + Anteisoheneicosanoyl-CoA => Coenzyme A + TG(22:0/16:0/a-21:0); catalysed by Diacylglycerol O-acyltransferase (Dgat1)

## Linked pathways
Glycolysis via Dihydroxyacetone phosphate

## Proteins
Glycerol-3-phosphate dehydrogenase [NAD(+)] (Gpd1l, D3ZAP9); Glycerol-3-phosphate acyltransferase 2, mitochondrial (Gpat2, D3ZI76); 1-acylglycerol-3-phosphate O-acyltransferase 1; Lipin 2; Diacylglycerol O-acyltransferase 1 (Dgat1, Q9ERM3)

## Metabolites
Anteisoheneicosanoyl-CoA; Coenzyme A; DG(22:0/16:0/0:0); Dihydroxyacetone phosphate; Docosanoyl-CoA; Glycerol 3-phosphate; Hydrogen Ion; LPA(22:0/0:0); NAD; NADH; PA(22:0/16:0); Palmityl-CoA; Phosphate; TG(22:0/16:0/a-21:0); Water

## Description
A triglyceride (TG, triacylglycerol, TAG, or triacylglyceride) is an ester derived from glycerol and three fatty acids. Triglycerides are the main constituents of body fat in humans and other animals, as well as vegetable fat. They are also present in the blood to enable the bidirectional transference of adipose fat and blood glucose from the liver, and are a major component of human skin oils (Wikipedia). De novo biosynthesis of triglycerides is also known as the phosphatidic acid pathway, and it is mainly associated with the liver and adipose tissue. All membrane-localized enzymes are coloured dark green in the image. First, dihydroxyacetone phosphate (or glycerone phosphate) from glycolysis is used by the cytosolic enzyme glycerol-3-phosphate dehydrogenase [NAD(+)] to synthesize sn-glycerol 3-phosphate. Second, the mitochondrial outer membrane enzyme glycerol-3-phosphate acyltransferase esterifies an acyl-group to the sn-1 position of sn-glycerol 3-phosphate to form 1-acyl-sn-glycerol 3-phosphate (lysophosphatidic acid or LPA). The next three steps are localized to the endoplasmic reticulum membrane. The enzyme 1-acyl-sn-glycerol-3-phosphate acyltransferase converts LPA into phosphatidic acid (1,2-diacyl-sn-glycerol 3-phosphate) by esterifying an acyl-group to the sn-2 position of the glycerol backbone. Next, magnesium-dependent phosphatidate phosphatase catalyzes the conversion of phosphatidic acid into diacylglycerol. Last, the enzyme diacylglycerol O-acyltransferase synthesizes triacylglycerol from diacylglycerol and a fatty acyl-CoA.

Pathway: De Novo Triacylglycerol Biosynthesis TG(22:0/16:0/a-21:0) (SMP0106124, PW107165)